One subsystem of Lactobacillus rhamnosus strain 784_LRHA (Tjmoutinho/Lactobacillus), a genome-scale metabolic model of Lacticaseibacillus rhamnosus: 112 reactions and 121 genes (part 1 of 2).
The model file names no subsystems; reactions are grouped by the subsystem or pathway that their identifiers have in BiGG, VMH, KEGG or MetaCyc, so a group may be only a fragment of its pathway.

reaction | equation | compartment | EC | gene rule | PMID
hydrogenase (ubiquinone-8: 2 protons) | 2 H+ [cytosol] + H2 [cytosol] + Ubiquinone-8 [cytosol] => 2 H+ [extracellular] + Ubiquinol-8 [cytosol] | several | 1.18.99.1 | 47715__SBML_DOTpSBML_DOT__peg_._150 or 47715__SBML_DOTpSBML_DOT__peg_._151 or 47715__SBML_DOTpSBML_DOT__peg_._2468 | -
L-methionine R-oxide transport via ABC system | H2O [cytosol] + ATP [cytosol] + L-methionine R-oxide [extracellular] => ADP [cytosol] + Phosphate [cytosol] + H+ [cytosol] + L-methionine R-oxide [cytosol] | several | - | (47715__SBML_DOTpSBML_DOT__peg_._2421 or 47715__SBML_DOTpSBML_DOT__peg_._2422 or 47715__SBML_DOTpSBML_DOT__peg_._2526 or 47715__SBML_DOTpSBML_DOT__peg_._2557 or 47715__SBML_DOTpSBML_DOT__peg_._322) and 47715__SBML_DOTpSBML_DOT__peg_._320 | -
Lead (Pb+2) ABC transporter | H2O [cytosol] + ATP [cytosol] + Pb [cytosol] => ADP [cytosol] + Phosphate [cytosol] + H+ [cytosol] + Pb [extracellular] | several | - | 47715__SBML_DOTpSBML_DOT__peg_._1061 or 47715__SBML_DOTpSBML_DOT__peg_._1189 or 47715__SBML_DOTpSBML_DOT__peg_._3018 | -
glycine transport in/out via proton symport | Glycine [extracellular] + H+ [extracellular] <=> Glycine [cytosol] + H+ [cytosol] | several | 2.A.3.1.- | 47715__SBML_DOTpSBML_DOT__peg_._2131 | -
oligopeptide-transporting ATPase | H2O [cytosol] + ATP [cytosol] + L-alanylglycine [extracellular] => ADP [cytosol] + Phosphate [cytosol] + H+ [cytosol] + L-alanylglycine [cytosol] | several | 3.6.3.23, 3.A.1.5.- | (47715__SBML_DOTpSBML_DOT__peg_._1318 or 47715__SBML_DOTpSBML_DOT__peg_._1990 or 47715__SBML_DOTpSBML_DOT__peg_._2708) or (47715__SBML_DOTpSBML_DOT__peg_._1315 or 47715__SBML_DOTpSBML_DOT__peg_._1988 or 47715__SBML_DOTpSBML_DOT__peg_._2706) or (47715__SBML_DOTpSBML_DOT__peg_._1317 or 47715__SBML_DOTpSBML_DOT__peg_._1989 or 47715__SBML_DOTpSBML_DOT__peg_._2709) or (47715__SBML_DOTpSBML_DOT__peg_._1986 or 47715__SBML_DOTpSBML_DOT__peg_._2209 or 47715__SBML_DOTpSBML_DOT__peg_._2705 or 47715__SBML_DOTpSBML_DOT__peg_._294 or 47715__SBML_DOTpSBML_DOT__peg_._741 or 47715__SBML_DOTpSBML_DOT__peg_._999) | -
Dipeptide transport via ABC system (ala-thr) | H2O [cytosol] + ATP [cytosol] + ala-L-Thr-L [extracellular] => ADP [cytosol] + Phosphate [cytosol] + H+ [cytosol] + ala-L-Thr-L [cytosol] | several | 3.A.1.5.- | (47715__SBML_DOTpSBML_DOT__peg_._1318 or 47715__SBML_DOTpSBML_DOT__peg_._1990 or 47715__SBML_DOTpSBML_DOT__peg_._2708) or (47715__SBML_DOTpSBML_DOT__peg_._1315 or 47715__SBML_DOTpSBML_DOT__peg_._1988 or 47715__SBML_DOTpSBML_DOT__peg_._2706) or (47715__SBML_DOTpSBML_DOT__peg_._1317 or 47715__SBML_DOTpSBML_DOT__peg_._1989 or 47715__SBML_DOTpSBML_DOT__peg_._2709) or (47715__SBML_DOTpSBML_DOT__peg_._1986 or 47715__SBML_DOTpSBML_DOT__peg_._2209 or 47715__SBML_DOTpSBML_DOT__peg_._2705 or 47715__SBML_DOTpSBML_DOT__peg_._294 or 47715__SBML_DOTpSBML_DOT__peg_._741 or 47715__SBML_DOTpSBML_DOT__peg_._999) | -
Dipeptide transport via ABC system (ala-glu) | H2O [cytosol] + ATP [cytosol] + ala-L-glu-L [extracellular] => ADP [cytosol] + Phosphate [cytosol] + H+ [cytosol] + ala-L-glu-L [cytosol] | several | 3.A.1.5.- | (47715__SBML_DOTpSBML_DOT__peg_._1318 or 47715__SBML_DOTpSBML_DOT__peg_._1990 or 47715__SBML_DOTpSBML_DOT__peg_._2708) or (47715__SBML_DOTpSBML_DOT__peg_._1315 or 47715__SBML_DOTpSBML_DOT__peg_._1988 or 47715__SBML_DOTpSBML_DOT__peg_._2706) or (47715__SBML_DOTpSBML_DOT__peg_._1317 or 47715__SBML_DOTpSBML_DOT__peg_._1989 or 47715__SBML_DOTpSBML_DOT__peg_._2709) or (47715__SBML_DOTpSBML_DOT__peg_._1986 or 47715__SBML_DOTpSBML_DOT__peg_._2209 or 47715__SBML_DOTpSBML_DOT__peg_._2705 or 47715__SBML_DOTpSBML_DOT__peg_._294 or 47715__SBML_DOTpSBML_DOT__peg_._741 or 47715__SBML_DOTpSBML_DOT__peg_._999) | -
salicin transport via PEP:Pyr PTS | Phosphoenolpyruvate [cytosol] + Salicin [extracellular] <=> Pyruvate [cytosol] + Salicin-6P [cytosol] | several | - | (47715__SBML_DOTpSBML_DOT__peg_._2390 or 47715__SBML_DOTpSBML_DOT__peg_._2821 or 47715__SBML_DOTpSBML_DOT__peg_._704) and (47715__SBML_DOTpSBML_DOT__peg_._2390 or 47715__SBML_DOTpSBML_DOT__peg_._2821 or 47715__SBML_DOTpSBML_DOT__peg_._704) and (47715__SBML_DOTpSBML_DOT__peg_._2390 or 47715__SBML_DOTpSBML_DOT__peg_._2821 or 47715__SBML_DOTpSBML_DOT__peg_._704) and 47715__SBML_DOTpSBML_DOT__peg_._2788 | -
D-glucosamine transport via PEP:Pyr PTS | Phosphoenolpyruvate [cytosol] + GLUM [extracellular] <=> Pyruvate [cytosol] + D-Glucosamine phosphate [cytosol] | several | - | 47715__SBML_DOTpSBML_DOT__peg_._2788 | -
D-fructose transport via PEP:Pyr PTS | Phosphoenolpyruvate [cytosol] + D-Fructose [extracellular] <=> Pyruvate [cytosol] + D-fructose-1-phosphate [cytosol] | several | - | 47715__SBML_DOTpSBML_DOT__peg_._2788 and 47715__SBML_DOTpSBML_DOT__peg_._535 and 47715__SBML_DOTpSBML_DOT__peg_._535 and 47715__SBML_DOTpSBML_DOT__peg_._535 | -
mannitol transport via PEP:Pyr PTS | Phosphoenolpyruvate [cytosol] + D-Mannitol [extracellular] <=> Pyruvate [cytosol] + D-mannitol-1-phosphate [cytosol] | several | - | 47715__SBML_DOTpSBML_DOT__peg_._2382 and 47715__SBML_DOTpSBML_DOT__peg_._2382 and 47715__SBML_DOTpSBML_DOT__peg_._2384 and 47715__SBML_DOTpSBML_DOT__peg_._2788 | -
maltose transport via PEP:Pyr PTS | Phosphoenolpyruvate [cytosol] + Maltose [extracellular] <=> Pyruvate [cytosol] + maltose-6-phosphate [cytosol] | several | - | 47715__SBML_DOTpSBML_DOT__peg_._2788 and 47715__SBML_DOTpSBML_DOT__peg_._626 and 47715__SBML_DOTpSBML_DOT__peg_._626 | -
sucrose transport via PEP:Pyr PTS | Phosphoenolpyruvate [cytosol] + Sucrose [extracellular] <=> Pyruvate [cytosol] + 6-Phosphosucrose [cytosol] | several | - | 47715__SBML_DOTpSBML_DOT__peg_._2788 and 47715__SBML_DOTpSBML_DOT__peg_._980 and 47715__SBML_DOTpSBML_DOT__peg_._980 | -
Galactitol transport via PEP:Pyr PTS | Phosphoenolpyruvate [cytosol] + Dulcose [extracellular] <=> Pyruvate [cytosol] + Galactitol 1-phosphate [cytosol] | several | - | (47715__SBML_DOTpSBML_DOT__peg_._679 or 47715__SBML_DOTpSBML_DOT__peg_._788) and 47715__SBML_DOTpSBML_DOT__peg_._2267 and 47715__SBML_DOTpSBML_DOT__peg_._2788 and 47715__SBML_DOTpSBML_DOT__peg_._680 | -
N-Acetyl-D-glucosamine transport via PEP:Pyr PTS | Phosphoenolpyruvate [cytosol] + N-Acetyl-D-glucosamine [extracellular] <=> Pyruvate [cytosol] + N-Acetyl-D-glucosamine 6-phosphate [cytosol] | several | - | 47715__SBML_DOTpSBML_DOT__peg_._2788 | -
arbutin transport via PEP:Pyr PTS | Phosphoenolpyruvate [cytosol] + Ursin [extracellular] <=> Pyruvate [cytosol] + Arbutin-6P [cytosol] | several | - | (47715__SBML_DOTpSBML_DOT__peg_._2390 or 47715__SBML_DOTpSBML_DOT__peg_._2821 or 47715__SBML_DOTpSBML_DOT__peg_._704) and (47715__SBML_DOTpSBML_DOT__peg_._2390 or 47715__SBML_DOTpSBML_DOT__peg_._2821 or 47715__SBML_DOTpSBML_DOT__peg_._704) and (47715__SBML_DOTpSBML_DOT__peg_._2390 or 47715__SBML_DOTpSBML_DOT__peg_._2821 or 47715__SBML_DOTpSBML_DOT__peg_._704) and 47715__SBML_DOTpSBML_DOT__peg_._2788 | -
Lactose transport via PEP:Pyr PTS | Phosphoenolpyruvate [cytosol] + LACT [extracellular] <=> Pyruvate [cytosol] + Lactose-6-phosphate [cytosol] | several | - | (47715__SBML_DOTpSBML_DOT__peg_._1145 or 47715__SBML_DOTpSBML_DOT__peg_._2180 or 47715__SBML_DOTpSBML_DOT__peg_._2529) or (47715__SBML_DOTpSBML_DOT__peg_._1252 or 47715__SBML_DOTpSBML_DOT__peg_._2182 or 47715__SBML_DOTpSBML_DOT__peg_._2527) or (47715__SBML_DOTpSBML_DOT__peg_._1145 or 47715__SBML_DOTpSBML_DOT__peg_._2180 or 47715__SBML_DOTpSBML_DOT__peg_._2529) | -
D-sorbitol transport via PEP:Pyr PTS | Phosphoenolpyruvate [cytosol] + Sorbitol [extracellular] <=> Pyruvate [cytosol] + Sorbitol 6-phosphate [cytosol] | several | - | 47715__SBML_DOTpSBML_DOT__peg_._2788 and 47715__SBML_DOTpSBML_DOT__peg_._824 and 47715__SBML_DOTpSBML_DOT__peg_._826 | -
D-mannose transport via PEP:Pyr PTS | Phosphoenolpyruvate [cytosol] + D-Mannose [extracellular] <=> Pyruvate [cytosol] + D-mannose-6-phosphate [cytosol] | several | - | 47715__SBML_DOTpSBML_DOT__peg_._903 or ((47715__SBML_DOTpSBML_DOT__peg_._795 or 47715__SBML_DOTpSBML_DOT__peg_._901) and (47715__SBML_DOTpSBML_DOT__peg_._795 or 47715__SBML_DOTpSBML_DOT__peg_._901) and 47715__SBML_DOTpSBML_DOT__peg_._2788 and 47715__SBML_DOTpSBML_DOT__peg_._902) | -
D-glucose transport via PEP:Pyr PTS | D-Glucose [extracellular] + Phosphoenolpyruvate [cytosol] <=> Pyruvate [cytosol] + D-glucose-6-phosphate [cytosol] | several | - | 47715__SBML_DOTpSBML_DOT__peg_._2788 or (47715__SBML_DOTpSBML_DOT__peg_._626 and 47715__SBML_DOTpSBML_DOT__peg_._626) | -
trehalose transport via PEP:Pyr PTS | Phosphoenolpyruvate [cytosol] + TRHL [extracellular] <=> Pyruvate [cytosol] + Trehalose 6-phosphate [cytosol] | several | - | 47715__SBML_DOTpSBML_DOT__peg_._2652 and 47715__SBML_DOTpSBML_DOT__peg_._2652 and 47715__SBML_DOTpSBML_DOT__peg_._2788 | -
cellobiose transport via PEP:Pyr PTS | Phosphoenolpyruvate [cytosol] + CELB [extracellular] <=> Pyruvate [cytosol] + cellobiose 6-phoshate [cytosol] | several | - | ((47715__SBML_DOTpSBML_DOT__peg_._1035 or 47715__SBML_DOTpSBML_DOT__peg_._1816 or 47715__SBML_DOTpSBML_DOT__peg_._2289 or 47715__SBML_DOTpSBML_DOT__peg_._2601 or 47715__SBML_DOTpSBML_DOT__peg_._2865 or 47715__SBML_DOTpSBML_DOT__peg_._670) and (47715__SBML_DOTpSBML_DOT__peg_._1037 or 47715__SBML_DOTpSBML_DOT__peg_._1813 or 47715__SBML_DOTpSBML_DOT__peg_._2600 or 47715__SBML_DOTpSBML_DOT__peg_._2861 or 47715__SBML_DOTpSBML_DOT__peg_._676)) or (47715__SBML_DOTpSBML_DOT__peg_._1038 or 47715__SBML_DOTpSBML_DOT__peg_._1298 or 47715__SBML_DOTpSBML_DOT__peg_._1814 or 47715__SBML_DOTpSBML_DOT__peg_._2287 or 47715__SBML_DOTpSBML_DOT__peg_._2602 or 47715__SBML_DOTpSBML_DOT__peg_._675) | -
Cadmium-translocating P-type ATPase | H2O [cytosol] + ATP [cytosol] + Cd2+ [cytosol] => ADP [cytosol] + Phosphate [cytosol] + H+ [cytosol] + Cd2+ [extracellular] | several | 3.6.3.3, 3.6.3.46, 3.A.3.-.- | 47715__SBML_DOTpSBML_DOT__peg_._1061 or 47715__SBML_DOTpSBML_DOT__peg_._1189 or 47715__SBML_DOTpSBML_DOT__peg_._3018 | -
ATP phosphohydrolase (glycerol-3-phosphate-importing) | H2O [cytosol] + ATP [cytosol] + Glycerol-3-phosphate [extracellular] => ADP [cytosol] + Phosphate [cytosol] + H+ [cytosol] + Glycerol-3-phosphate [cytosol] | several | 3.6.3.20, 7.6.2.j | 47715__SBML_DOTpSBML_DOT__peg_._772 or 47715__SBML_DOTpSBML_DOT__peg_._774 or 47715__SBML_DOTpSBML_DOT__peg_._773 | -
H2Ot5 | H2O [cytosol] => H2O [extracellular] | several | - | - | -
nonpolar-amino-acid-transporting ATPase | H2O [cytosol] + ATP [cytosol] + L-Leucine [extracellular] => ADP [cytosol] + Phosphate [cytosol] + H+ [cytosol] + L-Leucine [cytosol] | several | 3.6.3.22 | 47715__SBML_DOTpSBML_DOT__peg_._2170 | -
oligopeptide-transporting ATPase | H2O [cytosol] + ATP [cytosol] + Cys-Gly [extracellular] => ADP [cytosol] + Phosphate [cytosol] + H+ [cytosol] + Cys-Gly [cytosol] | several | 3.6.3.23, 3.A.1.5.- | (47715__SBML_DOTpSBML_DOT__peg_._1318 or 47715__SBML_DOTpSBML_DOT__peg_._1990 or 47715__SBML_DOTpSBML_DOT__peg_._2708) or (47715__SBML_DOTpSBML_DOT__peg_._1315 or 47715__SBML_DOTpSBML_DOT__peg_._1988 or 47715__SBML_DOTpSBML_DOT__peg_._2706) or (47715__SBML_DOTpSBML_DOT__peg_._1317 or 47715__SBML_DOTpSBML_DOT__peg_._1989 or 47715__SBML_DOTpSBML_DOT__peg_._2709) or (47715__SBML_DOTpSBML_DOT__peg_._1986 or 47715__SBML_DOTpSBML_DOT__peg_._2209 or 47715__SBML_DOTpSBML_DOT__peg_._2705 or 47715__SBML_DOTpSBML_DOT__peg_._294 or 47715__SBML_DOTpSBML_DOT__peg_._741 or 47715__SBML_DOTpSBML_DOT__peg_._999) | -
D-gluconate transport via proton symport, reversible | H+ [extracellular] + GLCN [extracellular] <=> H+ [cytosol] + GLCN [cytosol] | several | - | 47715__SBML_DOTpSBML_DOT__peg_._1810 | -
Ammonia transport via diffusion | NH3 [extracellular] <=> NH3 [cytosol] | several | - | 47715__SBML_DOTpSBML_DOT__peg_._1129 | -
hexanesulfonate transport via ABC system | H2O [cytosol] + ATP [cytosol] + hexanesulfonate [extracellular] => ADP [cytosol] + Phosphate [cytosol] + H+ [cytosol] + hexanesulfonate [cytosol] | several | - | 47715__SBML_DOTpSBML_DOT__peg_._2347 | -
iron (II) transport via ABC system | H2O [cytosol] + ATP [cytosol] + Fe2+ [extracellular] => ADP [cytosol] + Phosphate [cytosol] + H+ [cytosol] + Fe2+ [cytosol] | several | - | 47715__SBML_DOTpSBML_DOT__peg_._721 | -
oligopeptide-transporting ATPase | H2O [cytosol] + ATP [cytosol] + Gly-Met [extracellular] => ADP [cytosol] + Phosphate [cytosol] + H+ [cytosol] + Gly-Met [cytosol] | several | 3.6.3.23, 3.A.1.5.- | (47715__SBML_DOTpSBML_DOT__peg_._1318 or 47715__SBML_DOTpSBML_DOT__peg_._1990 or 47715__SBML_DOTpSBML_DOT__peg_._2708) or (47715__SBML_DOTpSBML_DOT__peg_._1315 or 47715__SBML_DOTpSBML_DOT__peg_._1988 or 47715__SBML_DOTpSBML_DOT__peg_._2706) or (47715__SBML_DOTpSBML_DOT__peg_._1317 or 47715__SBML_DOTpSBML_DOT__peg_._1989 or 47715__SBML_DOTpSBML_DOT__peg_._2709) or (47715__SBML_DOTpSBML_DOT__peg_._1986 or 47715__SBML_DOTpSBML_DOT__peg_._2209 or 47715__SBML_DOTpSBML_DOT__peg_._2705 or 47715__SBML_DOTpSBML_DOT__peg_._294 or 47715__SBML_DOTpSBML_DOT__peg_._741 or 47715__SBML_DOTpSBML_DOT__peg_._999) | -
phosphate-transporting ATPase | H2O [cytosol] + ATP [cytosol] + Phosphate [extracellular] <=> ADP [cytosol] + 2 Phosphate [cytosol] + H+ [cytosol] | several | 3.6.3.27, 3.A.1.7.-, 7.3.2.1 | (47715__SBML_DOTpSBML_DOT__peg_._2833 or 47715__SBML_DOTpSBML_DOT__peg_._329) and (47715__SBML_DOTpSBML_DOT__peg_._325 or 47715__SBML_DOTpSBML_DOT__peg_._326) and 47715__SBML_DOTpSBML_DOT__peg_._327 and 47715__SBML_DOTpSBML_DOT__peg_._328 | -
nonpolar-amino-acid-transporting ATPase | H2O [cytosol] + ATP [cytosol] + L-Methionine [extracellular] => ADP [cytosol] + Phosphate [cytosol] + L-Methionine [cytosol] + H+ [cytosol] | several | 3.6.3.22 | (47715__SBML_DOTpSBML_DOT__peg_._2421 or 47715__SBML_DOTpSBML_DOT__peg_._2422 or 47715__SBML_DOTpSBML_DOT__peg_._2526 or 47715__SBML_DOTpSBML_DOT__peg_._2557 or 47715__SBML_DOTpSBML_DOT__peg_._322) and 47715__SBML_DOTpSBML_DOT__peg_._320 | -
cytochrome oxidase bo3 (ubiquinol-8: 2.5 protons) | 0.5 O2 [cytosol] + 2.5 H+ [cytosol] + Ubiquinol-8 [cytosol] => H2O [cytosol] + 2.5 H+ [extracellular] + Ubiquinone-8 [cytosol] | several | - | (47715__SBML_DOTpSBML_DOT__peg_._150 or 47715__SBML_DOTpSBML_DOT__peg_._151 or 47715__SBML_DOTpSBML_DOT__peg_._2467) and (47715__SBML_DOTpSBML_DOT__peg_._150 or 47715__SBML_DOTpSBML_DOT__peg_._151 or 47715__SBML_DOTpSBML_DOT__peg_._2468) | -
Choline ABC transport | H2O [cytosol] + ATP [cytosol] + Choline sulfate [extracellular] => ADP [cytosol] + Phosphate [cytosol] + H+ [cytosol] + Choline sulfate [cytosol] | several | - | 47715__SBML_DOTpSBML_DOT__peg_._1190 | -
zinc transport via ABC system | H2O [cytosol] + ATP [cytosol] + Zn2+ [extracellular] => ADP [cytosol] + Phosphate [cytosol] + Zn2+ [cytosol] + H+ [cytosol] | several | 3.A.1.15.-, 7.2.2.s | 47715__SBML_DOTpSBML_DOT__peg_._1808 | -
choline transport via ABC system | H2O [cytosol] + ATP [cytosol] + Choline [extracellular] => ADP [cytosol] + Phosphate [cytosol] + H+ [cytosol] + Choline [cytosol] | several | - | 47715__SBML_DOTpSBML_DOT__peg_._1190 | -
oligopeptide-transporting ATPase | H2O [cytosol] + ATP [cytosol] + ala-L-asp-L [extracellular] => ADP [cytosol] + Phosphate [cytosol] + H+ [cytosol] + ala-L-asp-L [cytosol] | several | 3.6.3.23, 3.A.1.5.- | (47715__SBML_DOTpSBML_DOT__peg_._1318 or 47715__SBML_DOTpSBML_DOT__peg_._1990 or 47715__SBML_DOTpSBML_DOT__peg_._2708) or (47715__SBML_DOTpSBML_DOT__peg_._1315 or 47715__SBML_DOTpSBML_DOT__peg_._1988 or 47715__SBML_DOTpSBML_DOT__peg_._2706) or (47715__SBML_DOTpSBML_DOT__peg_._1317 or 47715__SBML_DOTpSBML_DOT__peg_._1989 or 47715__SBML_DOTpSBML_DOT__peg_._2709) or (47715__SBML_DOTpSBML_DOT__peg_._1986 or 47715__SBML_DOTpSBML_DOT__peg_._2209 or 47715__SBML_DOTpSBML_DOT__peg_._2705 or 47715__SBML_DOTpSBML_DOT__peg_._294 or 47715__SBML_DOTpSBML_DOT__peg_._741 or 47715__SBML_DOTpSBML_DOT__peg_._999) | -
melibiose transport in via symport | H+ [extracellular] + Melibiose [extracellular] <=> H+ [cytosol] + Melibiose [cytosol] | several | - | 47715__SBML_DOTpSBML_DOT__peg_._1700 | -
ethanesulfonate transport via ABC system | H2O [cytosol] + ATP [cytosol] + ethanesulfonate [extracellular] => ADP [cytosol] + Phosphate [cytosol] + H+ [cytosol] + ethanesulfonate [cytosol] | several | - | 47715__SBML_DOTpSBML_DOT__peg_._2347 | -
ATP phosphohydrolase (taurine-importing) | H2O [cytosol] + ATP [cytosol] + Taurine [extracellular] => ADP [cytosol] + Phosphate [cytosol] + H+ [cytosol] + Taurine [cytosol] | several | 3.6.3.36, 3.A.1.17.- | 47715__SBML_DOTpSBML_DOT__peg_._2347 | -
Gly-Phe ABC transporters | H2O [cytosol] + ATP [cytosol] + Gly-Phe [extracellular] => ADP [cytosol] + Phosphate [cytosol] + H+ [cytosol] + Gly-Phe [cytosol] | several | 3.A.1.5.- | (47715__SBML_DOTpSBML_DOT__peg_._1318 or 47715__SBML_DOTpSBML_DOT__peg_._1990 or 47715__SBML_DOTpSBML_DOT__peg_._2708) or (47715__SBML_DOTpSBML_DOT__peg_._1315 or 47715__SBML_DOTpSBML_DOT__peg_._1988 or 47715__SBML_DOTpSBML_DOT__peg_._2706) or (47715__SBML_DOTpSBML_DOT__peg_._1317 or 47715__SBML_DOTpSBML_DOT__peg_._1989 or 47715__SBML_DOTpSBML_DOT__peg_._2709) or (47715__SBML_DOTpSBML_DOT__peg_._1986 or 47715__SBML_DOTpSBML_DOT__peg_._2209 or 47715__SBML_DOTpSBML_DOT__peg_._2705 or 47715__SBML_DOTpSBML_DOT__peg_._294 or 47715__SBML_DOTpSBML_DOT__peg_._741 or 47715__SBML_DOTpSBML_DOT__peg_._999) | -
D-serine transport via proton symport | H+ [extracellular] + D-Serine [extracellular] <=> H+ [cytosol] + D-Serine [cytosol] | several | 2.A.3.1.- | 47715__SBML_DOTpSBML_DOT__peg_._2131 | -
SERt2 | L-Serine [extracellular] + H+ [extracellular] <=> L-Serine [cytosol] + H+ [cytosol] | several | 2.A.42.-.- | 47715__SBML_DOTpSBML_DOT__peg_._2131 | -
D-xylose transport in via proton symport | H+ [extracellular] + Xylose [extracellular] <=> H+ [cytosol] + Xylose [cytosol] | several | - | 47715__SBML_DOTpSBML_DOT__peg_._2615 | -
D-methionine transport via ABC system | H2O [cytosol] + ATP [cytosol] + D-Methionine [extracellular] => ADP [cytosol] + Phosphate [cytosol] + H+ [cytosol] + D-Methionine [cytosol] | several | 7.4.2.j | (47715__SBML_DOTpSBML_DOT__peg_._2421 or 47715__SBML_DOTpSBML_DOT__peg_._2422 or 47715__SBML_DOTpSBML_DOT__peg_._2526 or 47715__SBML_DOTpSBML_DOT__peg_._2557 or 47715__SBML_DOTpSBML_DOT__peg_._322) and 47715__SBML_DOTpSBML_DOT__peg_._320 | -
Butyro-betaine ABC transport | H2O [cytosol] + ATP [cytosol] + Butyro-betaine [extracellular] => ADP [cytosol] + Phosphate [cytosol] + H+ [cytosol] + Butyro-betaine [cytosol] | several | - | (47715__SBML_DOTpSBML_DOT__peg_._1707 or 47715__SBML_DOTpSBML_DOT__peg_._929) and (47715__SBML_DOTpSBML_DOT__peg_._1707 or 47715__SBML_DOTpSBML_DOT__peg_._930) and (47715__SBML_DOTpSBML_DOT__peg_._1708 or 47715__SBML_DOTpSBML_DOT__peg_._927 or 47715__SBML_DOTpSBML_DOT__peg_._928) | -
Gly-Cys ABC transporters | H2O [cytosol] + ATP [cytosol] + Gly-Cys [extracellular] => ADP [cytosol] + Phosphate [cytosol] + H+ [cytosol] + Gly-Cys [cytosol] | several | 3.A.1.5.- | (47715__SBML_DOTpSBML_DOT__peg_._1318 or 47715__SBML_DOTpSBML_DOT__peg_._1990 or 47715__SBML_DOTpSBML_DOT__peg_._2708) or (47715__SBML_DOTpSBML_DOT__peg_._1315 or 47715__SBML_DOTpSBML_DOT__peg_._1988 or 47715__SBML_DOTpSBML_DOT__peg_._2706) or (47715__SBML_DOTpSBML_DOT__peg_._1317 or 47715__SBML_DOTpSBML_DOT__peg_._1989 or 47715__SBML_DOTpSBML_DOT__peg_._2709) or (47715__SBML_DOTpSBML_DOT__peg_._1986 or 47715__SBML_DOTpSBML_DOT__peg_._2209 or 47715__SBML_DOTpSBML_DOT__peg_._2705 or 47715__SBML_DOTpSBML_DOT__peg_._294 or 47715__SBML_DOTpSBML_DOT__peg_._741 or 47715__SBML_DOTpSBML_DOT__peg_._999) | -
Xanthine ion-coupled transport | H+ [extracellular] + XAN [extracellular] <=> H+ [cytosol] + XAN [cytosol] | several | 2.A.40.-.- | 47715__SBML_DOTpSBML_DOT__peg_._249 | -
oligopeptide-transporting ATPase | H2O [cytosol] + ATP [cytosol] + Gly-Gln [extracellular] => ADP [cytosol] + Phosphate [cytosol] + H+ [cytosol] + Gly-Gln [cytosol] | several | 3.6.3.23, 3.A.1.5.- | (47715__SBML_DOTpSBML_DOT__peg_._1318 or 47715__SBML_DOTpSBML_DOT__peg_._1990 or 47715__SBML_DOTpSBML_DOT__peg_._2708) or (47715__SBML_DOTpSBML_DOT__peg_._1315 or 47715__SBML_DOTpSBML_DOT__peg_._1988 or 47715__SBML_DOTpSBML_DOT__peg_._2706) or (47715__SBML_DOTpSBML_DOT__peg_._1317 or 47715__SBML_DOTpSBML_DOT__peg_._1989 or 47715__SBML_DOTpSBML_DOT__peg_._2709) or (47715__SBML_DOTpSBML_DOT__peg_._1986 or 47715__SBML_DOTpSBML_DOT__peg_._2209 or 47715__SBML_DOTpSBML_DOT__peg_._2705 or 47715__SBML_DOTpSBML_DOT__peg_._294 or 47715__SBML_DOTpSBML_DOT__peg_._741 or 47715__SBML_DOTpSBML_DOT__peg_._999) | -

Subsystem: Transport